Pathway: Biosynthesis of nucleotide sugars - Thiosulfatimonas sediminis
KEGG pathway tse01250
Organism: Thiosulfatimonas sediminis (Prokaryotes > Bacteria > other Gammaproteobacteria > Thiosulfatimonas)
Genes are placed on KEGG's reference pathway by orthology. The organism may not use every step.
Class: Pathway map

UDP-MurNAc biosynthesis, Fru-6P => UDP-MurNAc (module M00995, complete in this genome)
1) D-Fructose 6-phosphate => D-Glucosamine 6-phosphate. L-Glutamine + D-Fructose 6-phosphate <=> L-Glutamate + D-Glucosamine 6-phosphate (R00768, EC 2.6.1.16). Catalysed by glutamine---fructose-6-phosphate transaminase (isomerizing): glmS_1 (THMIRHAS_04550), glmS_2 (THMIRHAS_06340).
2) D-Glucosamine 6-phosphate => alpha-D-Glucosamine 1-phosphate. alpha-D-Glucosamine 1-phosphate <=> D-Glucosamine 6-phosphate (R02060, EC 5.4.2.10). Catalysed by phosphoglucosamine mutase: glmM (THMIRHAS_17420).
3) alpha-D-Glucosamine 1-phosphate => N-Acetyl-alpha-D-glucosamine 1-phosphate. Acetyl-CoA + alpha-D-Glucosamine 1-phosphate <=> CoA + N-Acetyl-alpha-D-glucosamine 1-phosphate (R05332, EC 2.3.1.157). Catalysed by bifunctional UDP-N-acetylglucosamine pyrophosphorylase / glucosamine-1-phosphate N-acetyltransferase: glmU (THMIRHAS_24690).
4) N-Acetyl-alpha-D-glucosamine 1-phosphate => UDP-N-acetyl-alpha-D-glucosamine. UTP + N-Acetyl-alpha-D-glucosamine 1-phosphate <=> Diphosphate + UDP-N-acetyl-alpha-D-glucosamine (R00416, EC 2.7.7.23). Catalysed by bifunctional UDP-N-acetylglucosamine pyrophosphorylase / glucosamine-1-phosphate N-acetyltransferase: glmU.
5) UDP-N-acetyl-alpha-D-glucosamine => UDP-N-acetyl-3-(1-carboxyvinyl)-D-glucosamine. Phosphoenolpyruvate + UDP-N-acetyl-alpha-D-glucosamine <=> UDP-N-acetyl-3-(1-carboxyvinyl)-D-glucosamine + Orthophosphate (R00660, EC 2.5.1.7). Catalysed by UDP-N-acetylglucosamine 1-carboxyvinyltransferase: murA (THMIRHAS_06810).
6) UDP-N-acetyl-3-(1-carboxyvinyl)-D-glucosamine => UDP-N-acetylmuramate. UDP-N-acetylmuramate + NAD+ <=> UDP-N-acetyl-3-(1-carboxyvinyl)-D-glucosamine + NADH + H+ (R03191, EC 1.3.1.98). Catalysed by UDP-N-acetylmuramate dehydrogenase: murB (THMIRHAS_12130). Alternatively: UDP-N-acetylmuramate + NADP+ <=> UDP-N-acetyl-3-(1-carboxyvinyl)-D-glucosamine + NADPH + H+ (R03192, EC 1.3.1.98). Catalysed by UDP-N-acetylmuramate dehydrogenase: murB.

CMP-KDO biosynthesis, ribulose-5P => CMP-KDO (module M00063, complete in this genome)
1) D-Ribulose 5-phosphate => D-Arabinose 5-phosphate. D-Arabinose 5-phosphate <=> D-Ribulose 5-phosphate (R01530, EC 5.3.1.13). Catalysed by arabinose-5-phosphate isomerase: kpsF (THMIRHAS_04470).
2) D-Arabinose 5-phosphate => 3-Deoxy-D-manno-octulosonate 8-phosphate. 3-Deoxy-D-manno-octulosonate 8-phosphate + Orthophosphate <=> Phosphoenolpyruvate + D-Arabinose 5-phosphate + H2O (R03254, EC 2.5.1.55). Catalysed by 2-dehydro-3-deoxyphosphooctonate aldolase (KDO 8-P synthase): kdsA (THMIRHAS_12930).
3) 3-Deoxy-D-manno-octulosonate 8-phosphate => 3-Deoxy-D-manno-octulosonate. 3-Deoxy-D-manno-octulosonate 8-phosphate + H2O <=> 3-Deoxy-D-manno-octulosonate + Orthophosphate (R03350, EC 3.1.3.45). Catalysed by 3-deoxy-D-manno-octulosonate 8-phosphate phosphatase (KDO 8-P phosphatase): THMIRHAS_06700.
4) 3-Deoxy-D-manno-octulosonate => CMP-3-deoxy-D-manno-octulosonate. CTP + 3-Deoxy-D-manno-octulosonate <=> Diphosphate + CMP-3-deoxy-D-manno-octulosonate (R03351, EC 2.7.7.38). Catalysed by 3-deoxy-manno-octulosonate cytidylyltransferase (CMP-KDO synthetase): kdsB (THMIRHAS_14790).

dTDP-L-Rha biosynthesis, Glc-1P => dTDP-L-Rha (module M00793, complete in this genome)
1) D-Glucose 1-phosphate => dTDP-glucose. dTTP + D-Glucose 1-phosphate <=> Diphosphate + dTDP-glucose (R02328, EC 2.7.7.24). Catalysed by glucose-1-phosphate thymidylyltransferase: rfbA (THMIRHAS_15370).
2) dTDP-glucose => dTDP-4-oxo-6-deoxy-D-glucose. dTDP-glucose <=> dTDP-4-oxo-6-deoxy-D-glucose + H2O (R06513, EC 4.2.1.46). Catalysed by dTDP-glucose 4,6-dehydratase: rfbB (THMIRHAS_15330).
3) dTDP-4-oxo-6-deoxy-D-glucose <=> dTDP-4-dehydro-beta-L-rhamnose (R06514, EC 5.1.3.13). Catalysed by dTDP-4-dehydrorhamnose 3,5-epimerase: THMIRHAS_15360.
4) dTDP-4-dehydro-beta-L-rhamnose => dTDP-L-rhamnose. dTDP-L-rhamnose + NADP+ <=> dTDP-4-dehydro-beta-L-rhamnose + NADPH + H+ (R02777, EC 1.1.1.133). Catalysed by dTDP-4-dehydrorhamnose reductase: THMIRHAS_15340.

UDP-MurNAc biosynthesis, anhMurNAc => UDP-MurNAc (module M00996, complete in this genome)
1) 1,6-Anhydro-N-acetyl-beta-muramate => N-Acetylmuramic acid 6-phosphate. ATP + 1,6-Anhydro-N-acetyl-beta-muramate + H2O <=> ADP + N-Acetylmuramic acid 6-phosphate (R12755, EC 2.7.1.170). Catalysed by anhydro-N-acetylmuramic acid kinase: anmK (THMIRHAS_03480).
2) N-Acetylmuramic acid 6-phosphate => N-Acetylmuramate. N-Acetylmuramic acid 6-phosphate + H2O <=> N-Acetylmuramate + Orthophosphate (R11785, EC 3.1.3.105). Catalysed by N-acetyl-D-muramate 6-phosphate phosphatase: gph2 (THMIRHAS_13690).
3) N-Acetylmuramate => N-Acetylmuramic acid alpha-1-phosphate. N-Acetylmuramate + ATP <=> N-Acetylmuramic acid alpha-1-phosphate + ADP (R11024, EC 2.7.1.221). Catalysed by N-acetylmuramate 1-kinase: THMIRHAS_07420.
4) N-Acetylmuramic acid alpha-1-phosphate => UDP-N-acetylmuramate. N-Acetylmuramic acid alpha-1-phosphate + UTP <=> UDP-N-acetylmuramate + Diphosphate (R11025, EC 2.7.7.99). Catalysed by N-acetyl-alpha-D-muramate 1-phosphate uridylyltransferase: THMIRHAS_07430.

UDP-Glc biosynthesis, Glc => UDP-Glc (module M00549, complete in this genome)
1) alpha-D-Glucose => alpha-D-Glucose 6-phosphate. ATP + alpha-D-Glucose <=> ADP + alpha-D-Glucose 6-phosphate (R01786, EC 2.7.1.2). Catalysed by glucokinase: glk (THMIRHAS_22000).
2) alpha-D-Glucose 6-phosphate => D-Glucose 1-phosphate. D-Glucose 1-phosphate <=> alpha-D-Glucose 6-phosphate (R00959, EC 5.4.2.2). Catalysed by phosphoglucomutase: pgm (THMIRHAS_22820); phosphomannomutase / phosphoglucomutase: xanA (THMIRHAS_05920).
3) D-Glucose 1-phosphate => UDP-glucose. UTP + D-Glucose 1-phosphate <=> Diphosphate + UDP-glucose (R00289, EC 2.7.7.9). Catalysed by UTP--glucose-1-phosphate uridylyltransferase: galU (THMIRHAS_05950).

UDP-QuiNAc biosynthesis, UDP-GlcNAc => UDP-QuiNAc (module M01009, complete in this genome)
1) UDP-N-acetyl-alpha-D-glucosamine => UDP-2-acetamido-4-dehydro-2,6-dideoxyglucose. UDP-N-acetyl-alpha-D-glucosamine <=> UDP-2-acetamido-4-dehydro-2,6-dideoxyglucose + H2O (R10266, EC 4.2.1.135). Catalysed by UDP-N-acetylglucosamine 4,6-dehydratase: wbpM (THMIRHAS_06610).
2) UDP-2-acetamido-4-dehydro-2,6-dideoxyglucose => UDP-2-acetamido-2,6-dideoxy-alpha-D-glucose. UDP-2-acetamido-4-dehydro-2,6-dideoxyglucose + NADPH + H+ <=> UDP-2-acetamido-2,6-dideoxy-alpha-D-glucose + NADP+ (R12556, EC 1.1.1.426). Catalysed by UDP-N-acetyl-alpha-D-quinovosamine dehydrogenase: THMIRHAS_06490. Alternatively: UDP-2-acetamido-4-dehydro-2,6-dideoxyglucose + NADH + H+ <=> UDP-2-acetamido-2,6-dideoxy-alpha-D-glucose + NAD+ (R12760, EC 1.1.1.426). Catalysed by UDP-N-acetyl-alpha-D-quinovosamine dehydrogenase: THMIRHAS_06490.

GDP-6-deoxy-Tal biosynthesis, GDP-Man => GDP-6-deoxy-Tal (module M01019, complete in this genome)
1) GDP-mannose => GDP-4-dehydro-6-deoxy-D-mannose. GDP-mannose <=> GDP-4-dehydro-6-deoxy-D-mannose + H2O (R00888, EC 4.2.1.47). Catalysed by GDPmannose 4,6-dehydratase: gmd (THMIRHAS_04620).
2) GDP-4-dehydro-6-deoxy-D-mannose => GDP-6-deoxy-D-talose. GDP-6-deoxy-D-talose + NAD+ <=> GDP-4-dehydro-6-deoxy-D-mannose + NADH + H+ (R03396, EC 1.1.1.135). Catalysed by GDP-6-deoxy-D-talose 4-dehydrogenase: rmd (THMIRHAS_04630). Alternatively: GDP-6-deoxy-D-talose + NADP+ <=> GDP-4-dehydro-6-deoxy-D-mannose + NADPH + H+ (R03398, EC 1.1.1.135). Catalysed by GDP-6-deoxy-D-talose 4-dehydrogenase: rmd.

UDP-GlcA/GalA biosynthesis, UDP-Glc => UDP-GlcA => UDP-GalA (module M00999, complete in this genome)
1) UDP-glucose => UDP-glucuronate. UDP-glucose + H2O + 2 NAD+ <=> UDP-glucuronate + 2 NADH + 2 H+ (R00286, EC 1.1.1.22). Catalysed by UDPglucose 6-dehydrogenase: ugd (THMIRHAS_05930), THMIRHAS_06350.
2) UDP-glucuronate <=> UDP-D-galacturonate (R01385, EC 5.1.3.6). Catalysed by UDP-glucuronate 4-epimerase: uge (THMIRHAS_06370), THMIRHAS_06390.

ADP-LDmanHep biosynthesis, sedoheptulose-7P => ADP-LDmanHep (module M00064, partly present)
1) Sedoheptulose 7-phosphate <=> D-glycero-beta-D-manno-Heptose 7-phosphate (R05645, EC 5.3.1.28). Catalysed by D-sedoheptulose 7-phosphate isomerase: gmhA1 (THMIRHAS_20010).
2) D-glycero-beta-D-manno-Heptose 7-phosphate => D-glycero-beta-D-manno-Heptose 1,7-bisphosphate. ATP + D-glycero-beta-D-manno-Heptose 7-phosphate <=> ADP + D-glycero-beta-D-manno-Heptose 1,7-bisphosphate (R05646, EC 2.7.1.167). Catalysed by D-beta-D-heptose 7-phosphate kinase / D-beta-D-heptose 1-phosphate adenosyltransferase: hldE (THMIRHAS_20000).
3) D-glycero-beta-D-manno-Heptose 1,7-bisphosphate => D-glycero-beta-D-manno-Heptose 1-phosphate. D-glycero-beta-D-manno-Heptose 1,7-bisphosphate + H2O <=> D-glycero-beta-D-manno-Heptose 1-phosphate + Orthophosphate (R05647, EC 3.1.3.82). Catalysed by D-glycero-D-manno-heptose 1,7-bisphosphate phosphatase: THMIRHAS_03530.
4) D-glycero-beta-D-manno-Heptose 1-phosphate => ADP-D-glycero-beta-D-manno-heptose. ATP + D-glycero-beta-D-manno-Heptose 1-phosphate <=> Diphosphate + ADP-D-glycero-beta-D-manno-heptose (R05644, EC 2.7.7.70). Catalysed by D-beta-D-heptose 7-phosphate kinase / D-beta-D-heptose 1-phosphate adenosyltransferase: hldE.
5) ADP-D-glycero-beta-D-manno-heptose => ADP-L-glycero-beta-D-manno-heptose. Reaction R05176. No gene is listed for this step.

GDP-D-Rha4N biosynthesis, Fru-6P => GDP-D-Rha4N (module M01006, partly present)
1) D-Fructose 6-phosphate <=> D-Mannose 6-phosphate. Reaction R00772. No gene is listed for this step.
2) D-Mannose 6-phosphate <=> D-Mannose 1-phosphate (R01818, EC 5.4.2.8). Catalysed by phosphomannomutase / phosphoglucomutase: xanA.
3) D-Mannose 1-phosphate => GDP-mannose. GTP + D-Mannose 1-phosphate <=> Diphosphate + GDP-mannose (R00885, EC 2.7.7.13). Catalysed by mannose-1-phosphate guanylyltransferase: THMIRHAS_05060.
4) GDP-mannose => GDP-4-dehydro-6-deoxy-D-mannose. Reaction R00888 (gmd), as in step 1 of module M01019.
5) GDP-4-dehydro-6-deoxy-D-mannose => GDP-4-amino-4,6-dideoxy-alpha-D-mannose. Reaction R10460. No gene is listed for this step.

GDP-DDmanHep biosynthesis, sedoheptulose-7P => GDP-DDmanHep (module M01028, partly present)
1) Sedoheptulose 7-phosphate <=> D-glycero-alpha-D-manno-Heptose 7-phosphate (R09769, EC 5.3.1.28). Catalysed by D-sedoheptulose 7-phosphate isomerase: gmhA1.
2) D-glycero-alpha-D-manno-Heptose 7-phosphate => D-glycero-alpha-D-manno-Heptose 1,7-bisphosphate. Reaction R09770. No gene is listed for this step.
3) D-glycero-alpha-D-manno-Heptose 1,7-bisphosphate => D-glycero-alpha-D-manno-Heptose 1-phosphate. D-glycero-alpha-D-manno-Heptose 1,7-bisphosphate + H2O <=> D-glycero-alpha-D-manno-Heptose 1-phosphate + Orthophosphate (R09771, EC 3.1.3.83). Catalysed by D-glycero-D-manno-heptose 1,7-bisphosphate phosphatase: THMIRHAS_03530.
4) D-glycero-alpha-D-manno-Heptose 1-phosphate => GDP-D-glycero-alpha-D-manno-heptose. Reaction R09772. No gene is listed for this step.

Further reactions
- UDP-glucose <=> UDP-alpha-D-galactose (R00291, EC 5.1.3.2). Catalysed by UDP-glucose 4-epimerase: galE (THMIRHAS_06530).
- D-Glucose 1-phosphate => ADP-glucose. ATP + D-Glucose 1-phosphate <=> Diphosphate + ADP-glucose (R00948, EC 2.7.7.27). Catalysed by glucose-1-phosphate adenylyltransferase: glgC (THMIRHAS_04490).
- alpha-D-Glucose 6-phosphate <=> D-Fructose 6-phosphate (R13199, EC 5.3.1.9). Catalysed by glucose-6-phosphate isomerase: pgi (THMIRHAS_05940).
- N-Acetyl-D-glucosamine => N-Acetyl-alpha-D-glucosamine 1-phosphate. N-Acetyl-D-glucosamine + ATP <=> N-Acetyl-alpha-D-glucosamine 1-phosphate + ADP (R08968, EC 2.7.1.162, 2.7.1.-). Catalysed by N-acetylmuramate 1-kinase: THMIRHAS_07420.
- D-Fructose => D-Fructose 6-phosphate. ATP + D-Fructose <=> ADP + D-Fructose 6-phosphate (R00760, EC 2.7.1.4). Catalysed by fructokinase: THMIRHAS_16050.

Modules complete in this genome
- CMP-KDO biosynthesis, ribulose-5P => CMP-KDO (M00063)
- UDP-Glc biosynthesis, Glc => UDP-Glc (M00549)
- dTDP-L-Rha biosynthesis, Glc-1P => dTDP-L-Rha (M00793)
- UDP-GlcNAc biosynthesis, prokaryotes, Fru-6P => UDP-GlcNAc (M00909)
- UDP-MurNAc biosynthesis, Fru-6P => UDP-MurNAc (M00995)
- UDP-GlcA/GalA biosynthesis, UDP-Glc => UDP-GlcA => UDP-GalA (M00999)
- UDP-QuiNAc biosynthesis, UDP-GlcNAc => UDP-QuiNAc (M01009)
- UDP-MurNAc biosynthesis, anhMurNAc => UDP-MurNAc (M00996)
- GDP-6-deoxy-Tal biosynthesis, GDP-Man => GDP-6-deoxy-Tal (M01019)
